One subsystem of Path2Models BMID000000140627, a genome-scale metabolic model of Buchnera aphidicola str. Ua (Uroleucon ambrosiae): 1 reaction and 2 genes.
The model assigns no subsystems; reactions are grouped by the KEGG pathway of their KEGG reaction, so a group may be only a fragment of its pathway. Arrows are two-way because the pipeline did not curate directions.

reaction | equation | compartment | EC | gene rule | PMID
5,10-Methylenetetrahydrofolate:glycine hydroxymethyltransferase | (6R)-5,10-methylenetetrahydrofolate + H2O + glycine ⇌ L-serine + (6S)-5,6,7,8-tetrahydrofolate | intracellular | 2.1.2.1 | BUAMB_270 or MetaCyc_BU289_MONOMER | -

Subsystem: Cyanoamino acid metabolism